One subsystem of iteration2_140601_ijo1366_netrxn_irreversible (dmccloskey/SBaaS), a genome-scale metabolic model of Escherichia coli str. K-12 substr. MG1655: 37 reactions and 15 genes.

1. FAD reductase, EC 1.5.1.36, 1.5.1.37, 1.5.1.45
   FAD + NADH + H+ => FADH2 + NAD+  (cytoplasm)
   Genes: fre [b3844]

2. isochorismate synthase, EC 5.4.4.2
   chorismate => Isochorismate  (cytoplasm)
   Genes: menF [b2265]

3. COFACTOR_2
   6 H+ + 3 Fumarate + Uroporphyrinogen III + Isochorismate + Fe2+ + ATP + O2 + all-trans-Octaprenyl diphosphate + 2-Oxoglutarate => 2 Diphosphate + Pyruvate + 3 Succinate + 2-Demethylmenaquinol 8 + 8 CO2 + Protoheme + AMP + 3 H2O  (cytoplasm)

4. COFACTOR_3_amet
   NADPH + L-Tyrosine + Uroporphyrinogen III + Farnesyl diphosphate + 4 S-Adenosyl-L-methionine + Fe2+ + 2-Demethylmenaquinol 8 + ATP + Cob(I)alamin + Protoheme + NAD+ + 3 L-seryl-AMP + H2O + 3 (2,3-Dihydroxybenzoyl)adenylate => NADH + 15 H+ + NADP+ + Heme O + p-Cresol + Adenosylcobalamin + Siroheme + Inorganic triphosphate + Enterochelin + L-Methionine + 5'-Deoxyadenosine + Diphosphate + 6 AMP + dehydroglycine + Menaquinol 8 + 3 S-Adenosyl-L-homocysteine  (cytoplasm)

5. 5'-deoxyadenosine nuclosidase
   5'-Deoxyadenosine + H2O => Adenine + 5'-deoxyribose  (cytoplasm)
   Genes: mtn [b0159]

6. THIAMIN
   NADPH + IscS with bound sulfur + S-Adenosyl-L-methionine + 3 ATP + dehydroglycine + 1-deoxy-D-xylulose 5-phosphate + 5-amino-1-(5-phospho-D-ribosyl)imidazole => H+ + NADP+ + carbon monoxide + Formate + Thiamine diphosphate + IscS sulfur acceptor protein + L-Methionine + 5'-Deoxyadenosine + 2 ADP + 2 Diphosphate + CO2 + AMP + 2 H2O  (cytoplasm)

7. ISC Cysteine desulfuration
   IscS sulfur acceptor protein + L-Cysteine => IscS with bound sulfur + L-Alanine  (cytoplasm)
   Genes: iscS [b2530]

8. COFACTOR_11_amet
   [2Fe-2S] iron-sulfur cluster + 4 NADPH + L-Alanine + IscU scaffold protein + 3 S-Adenosyl-L-methionine + 2 Malonyl-[acyl-carrier protein] + Malonyl-CoA + ATP + IscS with bound sulfur => IscS sulfur acceptor protein + S-Adenosyl-L-homocysteine + 4 NADP+ + H2O + L-Methionine + 2 CO2 + 2 acyl carrier protein + Methanol + S-Adenosyl-4-methylthio-2-oxobutanoate + 5'-Deoxyadenosine + 2 H+ + ADP + Phosphate + IscU with bound [2Fe-2S] cluster + Biotin + CoA  (cytoplasm)

9. ISC [2Fe-2S] Transfer
   IscU with bound [2Fe-2S] cluster + 4 H+ => [2Fe-2S] iron-sulfur cluster + IscU scaffold protein  (cytoplasm)
   Genes: iscA [b2528] and iscU [b2529]

10. ISC [2Fe-2S] Synthesis
   FADH2 + 2 IscS with bound sulfur + 2 Fe2+ + IscU scaffold protein => 2 IscS sulfur acceptor protein + FAD + IscU with bound [2Fe-2S] cluster + 6 H+  (cytoplasm)
   Genes: cyaY [b3807] and iscS [b2530] and iscU [b2529]

11. COFACTOR_4
   2 FADH2 + 2 IscS with bound sulfur + 2 Fe2+ + IscU with bound [2Fe-2S] cluster => 2 IscS sulfur acceptor protein + 2 FAD + [4Fe-4S] iron-sulfur cluster + IscU scaffold protein  (cytoplasm)

12. COFACTOR_8_amet
   NAD+ + 2 H+ + Octanoyl-ACP (n-C8:0ACP) + [4Fe-4S] iron-sulfur cluster + 2 S-Adenosyl-L-methionine => 2 L-Methionine + 2 5'-Deoxyadenosine + [2Fe-2S] iron-sulfur cluster + NADH + lipoate (protein bound) + acyl carrier protein + 2 Fe2+  (cytoplasm)

13. MOLYBDOPTERIN_3
   NADH + H+ + IscS with bound sulfur + MoaD Protein with carboxylate + ATP => IscS sulfur acceptor protein + AMP + MoaD Protein with thiocarboxylate + Diphosphate + NAD+  (cytoplasm)

14. MOLYBDOPTERIN_1
   2 MoaD Protein with thiocarboxylate + Cu2+ + ATP + GTP + H2O => 2 MoaD Protein with carboxylate + 2 Diphosphate + 4 H+ + adenylated molybdopterin  (cytoplasm)

15. molybdenum cofactor synthase
   adenylated molybdopterin + 2 H+ + Molybdate => AMP + molybdenum cofactor + Cu2+ + H2O  (cytoplasm)
   Genes: moeA [b0827]

16. COFACTOR_5
   2 H+ + molybdenum cofactor + adenylated molybdopterin + 2 GTP => 2 Diphosphate + Cu2+ + bis-molybdopterin guanine dinucleotide + AMP  (cytoplasm)

17. MOLYBDOPTERIN_2
   2 H+ + CTP + 2 molybdenum cofactor + GTP => 2 Diphosphate + molybdopterin cytosine dinucleotide + molybdopterin guanine dinucleotide  (cytoplasm)

18. 1-deoxy-D-xylulose 5-phosphate synthase, EC 2.2.1.7
   Pyruvate + H+ + Glyceraldehyde 3-phosphate => 1-deoxy-D-xylulose 5-phosphate + CO2  (cytoplasm)
   Genes: dxs [b0420]

19. COFACTOR_7
   CTP + NADPH + ATP + 2 H+ + 2 Flavodoxin reduced + 1-deoxy-D-xylulose 5-phosphate => ADP + Diphosphate + 1-hydroxy-2-methyl-2-(E)-butenyl 4-diphosphate + 2 flavodoxin semi oxidized + CMP + NADP+ + H2O  (cytoplasm)

20. 1-hydroxy-2-methyl-2-(E)-butenyl 4-diphosphate reductase (ipdp), EC 1.17.1.2
   NADH + H+ + 1-hydroxy-2-methyl-2-(E)-butenyl 4-diphosphate => Isopentenyl diphosphate + NAD+ + H2O  (cytoplasm)
   Genes: ispH [b0029]

21. Octaprenyl pyrophosphate synthase, EC 2.5.1.90
   5 Isopentenyl diphosphate + Farnesyl diphosphate => 5 Diphosphate + all-trans-Octaprenyl diphosphate  (cytoplasm)
   Genes: ispB [b3187]

22. COFACTOR_9_amet
   1.5 O2 + chorismate + all-trans-Octaprenyl diphosphate + 3 S-Adenosyl-L-methionine => 2 H+ + CO2 + Pyruvate + Diphosphate + Ubiquinol-8 + 3 S-Adenosyl-L-homocysteine  (cytoplasm)

23. Undecaprenyl diphosphate synthase, EC 2.5.1, 2.5.1.31, 2.5.1.
   8 Isopentenyl diphosphate + Farnesyl diphosphate => Undecaprenyl diphosphate + 8 Diphosphate  (cytoplasm)
   Genes: ispU [b0174]

24. COFACTOR_6
   2 Isopentenyl diphosphate + 1-hydroxy-2-methyl-2-(E)-butenyl 4-diphosphate + H+ + NADH => Farnesyl diphosphate + 2 Diphosphate + NAD+ + H2O  (cytoplasm)

25. VITB6
   D-Erythrose 4-phosphate + 1-deoxy-D-xylulose 5-phosphate + L-Glutamate + 4 NAD+ => 4 NADH + H2O + CO2 + 2-Oxoglutarate + 5 H+ + Pyridoxal 5'-phosphate + Phosphate  (cytoplasm)

26. COFACTOR_10
   2 ATP + H+ + Isochorismate + L-Serine + 4 Porphobilinogen + NAD+ + H2O => NADH + 4 Ammonium + Pyruvate + 2 Diphosphate + Uroporphyrinogen III + L-seryl-AMP + (2,3-Dihydroxybenzoyl)adenylate  (cytoplasm)

27. NADP phosphatase, EC 3.1.3.-, 3.1.3.1, 3.1.3.2
   NADP+ + H2O => NAD+ + Phosphate  (cytoplasm)

28. GTHSYN
   Glycine + L-Glutamate + 2 ATP + L-Cysteine => 2 ADP + Reduced glutathione + 2 H+ + 2 Phosphate  (cytoplasm)

29. COFACTOR_1
   H+ + NADPH + ATP + L-Glutamate => Diphosphate + 5-Amino-4-oxopentanoate + NADP+ + AMP  (cytoplasm)

30. porphobilinogen synthase, EC 4.2.1.24
   2 5-Amino-4-oxopentanoate => Porphobilinogen + H+ + 2 H2O  (cytoplasm)
   Genes: hemB [b0369]

31. COASYN
   3-Methyl-2-oxobutanoate + L-Cysteine + CTP + 5,10-Methylenetetrahydrofolate + L-Aspartate + 4 ATP + NADPH + H2O => NADP+ + 3 Diphosphate + 2 ADP + 5,6,7,8-Tetrahydrofolate + CMP + 2 CO2 + AMP + CoA  (cytoplasm)

32. THFSYN
   chorismate + 2 ATP + L-Glutamine + 3 H2O + GTP => 7,8-Dihydrofolate + 5 H+ + ADP + Formate + 2 Diphosphate + 2 Phosphate + Pyruvate + AMP + Glycolaldehyde  (cytoplasm)

33. dihydrofolate reductase, EC 1.5.1.3
   7,8-Dihydrofolate + NADPH + H+ => 5,6,7,8-Tetrahydrofolate + NADP+  (cytoplasm)
   Genes: folM [b1606] or folA [b0048]

34. NADSYN_aerobic
   L-Aspartate + 3 ATP + Ammonium + Dihydroxyacetone phosphate + O2 + 5-Phospho-alpha-D-ribose 1-diphosphate => 3 Diphosphate + NADP+ + ADP + Phosphate + CO2 + AMP + 2 H2O + Hydrogen peroxide  (cytoplasm)

35. FADSYN_1
   2 6,7-Dimethyl-8-(1-D-ribityl)lumazine + 5 H2O + NADPH + GTP => 2 4-(1-D-Ribitylamino)-5-aminouracil + Ammonium + Diphosphate + NADP+ + Formate + Riboflavin + Phosphate  (cytoplasm)

36. FADSYN_2
   4-(1-D-Ribitylamino)-5-aminouracil + D-Ribulose 5-phosphate => H+ + 2 H2O + Formate + 6,7-Dimethyl-8-(1-D-ribityl)lumazine + Phosphate  (cytoplasm)

37. FADSYN_3
   2 ATP + Riboflavin => FAD + Diphosphate + ADP  (cytoplasm)

Genes: mtn, folM, folA, dxs, fre, cyaY, iscS, iscU, iscA, menF, ispH, moeA, ispB, hemB, ispU

Subsystem: Cofactor and Prosthetic Group Biosynthesis